# Cardiolipin Biosynthesis CL(12:0/i-16:0/17:0/a-25:0) (SMP0268554)

Organism: Mus musculus
Category: Metabolite Pathway / Metabolic

## Description
Cardiolipin (CL) is an important component of the inner mitochondrial membrane where it constitutes about 20% of the total lipid composition. It is essential for the optimal function of numerous enzymes that are involved in mitochondrial energy metabolism (Wikipedia). Cardiolipin biosynthesis occurs mainly in the mitochondria, but there also exists an alternative synthesis route for CDP-diacylglycerol that takes place in the endoplasmic reticulum. This second route may supplement this pathway. All membrane-localized enzymes are coloured dark green in the image. First, dihydroxyacetone phosphate (or glycerone phosphate) from glycolysis is used by the cytosolic enzyme glycerol-3-phosphate dehydrogenase [NAD(+)] to synthesize sn-glycerol 3-phosphate. Second, the mitochondrial outer membrane enzyme glycerol-3-phosphate acyltransferase esterifies an acyl-group to the sn-1 position of sn-glycerol 3-phosphate to form 1-acyl-sn-glycerol 3-phosphate (lysophosphatidic acid or LPA). Third, the enzyme 1-acyl-sn-glycerol-3-phosphate acyltransferase converts LPA into phosphatidic acid (PA or 1,2-diacyl-sn-glycerol 3-phosphate) by esterifying an acyl-group to the sn-2 position of the glycerol backbone. PA is then transferred to the inner mitochondrial membrane to continue cardiolipin synthesis. Fourth, magnesium-dependent phosphatidate cytidylyltransferase catalyzes the conversion of PA into CDP-diacylglycerol. Fifth, CDP-diacylglycerol--glycerol-3-phosphate 3-phosphatidyltransferase synthesizes phosphatidylglycerophosphate (PGP). Sixth, phosphatidylglycerophosphatase and protein-tyrosine phosphatase dephosphorylates PGP to form phosphatidylglycerol (PG). Last, cardiolipin synthase catalyzes the synthesis of cardiolipin by transferring a phosphatidyl group from a second CDP-diacylglycerol to PG. It requires a divalent metal cation cofactor.

## References
PMID 3027100, PMID 3755721, PMID 3015943, PMID 1721057, PMID 16682971, PMID 16141072